A KEGG organism pathway
Organism: Aythya fuligula (tufted duck) (Eukaryotes > Animals > Birds > Anseriformes)
Projected from a reference pathway through KEGG orthologs, so not all of it need apply to this organism.

Reaction sequence 1
(1) Glycerone phosphate <=> D-Glyceraldehyde 3-phosphate. D-Glyceraldehyde 3-phosphate <=> Glycerone phosphate (R01015, EC 5.3.1.1). Catalysed by triosephosphate isomerase (TIM): TPI1 (116501932).
(2) D-Glyceraldehyde 3-phosphate <=> 3-Phospho-D-glyceroyl phosphate. D-Glyceraldehyde 3-phosphate + Orthophosphate + NAD+ <=> 3-Phospho-D-glyceroyl phosphate + NADH + H+ (R01061, EC 1.2.1.12). Catalysed by glyceraldehyde 3-phosphate dehydrogenase (phosphorylating): GAPDH (116500087).
(3) 3-Phospho-D-glyceroyl phosphate <=> 3-Phospho-D-glycerate. ATP + 3-Phospho-D-glycerate <=> ADP + 3-Phospho-D-glyceroyl phosphate (R01512, EC 2.7.2.3). Catalysed by phosphoglycerate kinase: PGK1 (116494426).
(4) 3-Phospho-D-glycerate <=> 2-Phospho-D-glycerate. 2-Phospho-D-glycerate <=> 3-Phospho-D-glycerate (R01518, EC 5.4.2.11). Catalysed by 2,3-bisphosphoglycerate-dependent phosphoglycerate mutase: PGAM1 (116491501).
(5) 2-Phospho-D-glycerate <=> Phosphoenolpyruvate. 2-Phospho-D-glycerate <=> Phosphoenolpyruvate + H2O (R00658, EC 4.2.1.11). Catalysed by enolase 1/2/3: ENO2 (116493429), ENO1 (116497620); enolase 4: ENO4 (116491357).
(6) Phosphoenolpyruvate => Pyruvate. ATP + Pyruvate <=> ADP + Phosphoenolpyruvate (R00200, EC 2.7.1.40). Catalysed by pyruvate kinase: PKM (116493370).

Reaction sequence 2
(1) Ammonia => Carbamoyl phosphate. 2 ATP + Ammonia + CO2 + H2O <=> 2 ADP + Orthophosphate + Carbamoyl phosphate (R00149, EC 6.3.4.16). Catalysed by carbamoyl-phosphate synthase (ammonia): CPS1 (116490822).
(2) Carbamoyl phosphate + L-Ornithine => L-Citrulline. Carbamoyl phosphate + L-Ornithine <=> Orthophosphate + L-Citrulline (R01398, EC 2.1.3.3). Catalysed by ornithine carbamoyltransferase: OTC (116485481).
(3) L-Citrulline + L-Aspartate => N-(L-Arginino)succinate. ATP + L-Citrulline + L-Aspartate <=> AMP + Diphosphate + N-(L-Arginino)succinate (R01954, EC 6.3.4.5). Catalysed by argininosuccinate synthase: ASS1 (116496904).
(4) N-(L-Arginino)succinate => L-Arginine + Fumarate. N-(L-Arginino)succinate <=> Fumarate + L-Arginine (R01086, EC 4.3.2.1). Catalysed by argininosuccinate lyase: 116497445, 116497446.
(5) L-Arginine => L-Ornithine + Urea. L-Arginine + H2O <=> L-Ornithine + Urea (R00551, EC 3.5.3.1). Catalysed by arginase: ARG2 (116489639).

Reaction sequence 3
(1) D-Fructose 6-phosphate + D-Glyceraldehyde 3-phosphate <=> D-Erythrose 4-phosphate + D-Xylulose 5-phosphate (R01067, EC 2.2.1.1). Catalysed by transketolase: TKT (116492906).
(2) D-Erythrose 4-phosphate + D-Fructose 6-phosphate <=> Sedoheptulose 7-phosphate + D-Glyceraldehyde 3-phosphate. Sedoheptulose 7-phosphate + D-Glyceraldehyde 3-phosphate <=> D-Erythrose 4-phosphate + D-Fructose 6-phosphate (R08575, EC 2.2.1.2). Catalysed by transaldolase: TALDO1 (116490194).
(3) Sedoheptulose 7-phosphate + D-Glyceraldehyde 3-phosphate <=> D-Ribose 5-phosphate + D-Xylulose 5-phosphate (R01641, EC 2.2.1.1). Catalysed by transketolase: TKT.
(4) D-Xylulose 5-phosphate <=> D-Ribulose 5-phosphate. D-Ribulose 5-phosphate <=> D-Xylulose 5-phosphate (R01529, EC 5.1.3.1). Catalysed by ribulose-phosphate 3-epimerase: RPE (116490477).
(5) D-Ribulose 5-phosphate <=> D-Ribose 5-phosphate. D-Ribose 5-phosphate <=> D-Ribulose 5-phosphate (R01056, EC 5.3.1.6). Catalysed by ribose 5-phosphate isomerase A: RPIA (116489284).

Reaction sequence 4
(1) Oxaloacetate + Acetyl-CoA => Citrate. Citrate + CoA <=> Acetyl-CoA + H2O + Oxaloacetate (R00351, EC 2.3.3.1). Catalysed by citrate synthase: CS (116499982).
(2) Citrate => Isocitrate. Citrate <=> cis-Aconitate + H2O (R01325, EC 4.2.1.3). Catalysed by aconitate hydratase: ACO2 (116490534), ACO1 (116500399). Then: Isocitrate <=> cis-Aconitate + H2O (R01900, EC 4.2.1.3). Catalysed by aconitate hydratase: ACO2, ACO1. Alternatively: Citrate <=> Isocitrate (R01324, EC 4.2.1.3). Catalysed by aconitate hydratase: ACO2, ACO1.
(3) Isocitrate => 2-Oxoglutarate. Isocitrate + NADP+ <=> Oxalosuccinate + NADPH + H+ (R01899, EC 1.1.1.42). Catalysed by isocitrate dehydrogenase: IDH1 (116490687), IDH2 (116493414). Then: Oxalosuccinate <=> 2-Oxoglutarate + CO2 (R00268, EC 1.1.1.42). Catalysed by isocitrate dehydrogenase: IDH1, IDH2. Alternatively: Isocitrate + NADP+ <=> 2-Oxoglutarate + CO2 + NADPH + H+ (R00267, EC 1.1.1.42). Catalysed by isocitrate dehydrogenase: IDH1, IDH2. Alternatively: Isocitrate + NAD+ <=> 2-Oxoglutarate + CO2 + NADH + H+ (R00709, EC 1.1.1.41). Catalysed by isocitrate dehydrogenase (NAD+): IDH3A (116493336).

Reaction sequence 5
(1) 3-Phospho-D-glycerate <=> 3-Phosphonooxypyruvate. 3-Phospho-D-glycerate + NAD+ <=> 3-Phosphonooxypyruvate + NADH + H+ (R01513, EC 1.1.1.95). Catalysed by D-3-phosphoglycerate dehydrogenase / 2-oxoglutarate reductase: PHGDH (116492006).
(2) 3-Phosphonooxypyruvate <=> O-Phospho-L-serine. O-Phospho-L-serine + 2-Oxoglutarate <=> 3-Phosphonooxypyruvate + L-Glutamate (R04173, EC 2.6.1.52). Catalysed by phosphoserine aminotransferase: PSAT1 (116500887).
(3) O-Phospho-L-serine => L-Serine. O-Phospho-L-serine + H2O <=> L-Serine + Orthophosphate (R00582, EC 3.1.3.3). Catalysed by phosphoserine phosphatase: PSPH (116497381).

Reaction sequence 6
(1) L-Glutamate => L-Glutamyl 5-phosphate. ATP + L-Glutamate <=> ADP + L-Glutamyl 5-phosphate (R00239, EC 2.7.2.11). Catalysed by delta-1-pyrroline-5-carboxylate synthetase: ALDH18A1 (116491371).
(2) L-Glutamyl 5-phosphate => L-Glutamate 5-semialdehyde. L-Glutamate 5-semialdehyde + Orthophosphate + NADP+ <=> L-Glutamyl 5-phosphate + NADPH + H+ (R03313, EC 1.2.1.41). Catalysed by delta-1-pyrroline-5-carboxylate synthetase: ALDH18A1.
(3) L-Glutamate 5-semialdehyde => (S)-1-Pyrroline-5-carboxylate. L-Glutamate 5-semialdehyde <=> (S)-1-Pyrroline-5-carboxylate + H2O (R03314). Non-enzymatic.
(4) (S)-1-Pyrroline-5-carboxylate => L-Proline. L-Proline + NADP+ <=> (S)-1-Pyrroline-5-carboxylate + NADPH + H+ (R01251, EC 1.5.1.2). Catalysed by pyrroline-5-carboxylate reductase: PYCR3 (116486170), PYCR1 (116496404).

Reaction sequence 7
(1) L-Serine + L-Homocysteine => L-Cystathionine. L-Serine + L-Homocysteine <=> L-Cystathionine + H2O (R01290, EC 4.2.1.22). Catalysed by cystathionine beta-synthase: 116489662, 116497513.
(2) L-Cystathionine => L-Cysteine. L-Cystathionine + H2O <=> L-Cysteine + Ammonia + 2-Oxobutanoate (R01001, EC 4.4.1.1). Catalysed by cystathionine gamma-lyase: CTH (116491813).

Further reactions
- 3-Methyl-2-oxobutanoic acid <=> L-Valine. L-Valine + 2-Oxoglutarate <=> 3-Methyl-2-oxobutanoic acid + L-Glutamate (R01214, EC 2.6.1.42). Catalysed by branched-chain amino acid aminotransferase: BCAT1 (116489882).
- (S)-3-Methyl-2-oxopentanoic acid <=> L-Isoleucine. L-Isoleucine + 2-Oxoglutarate <=> (S)-3-Methyl-2-oxopentanoic acid + L-Glutamate (R02199, EC 2.6.1.42). Catalysed by branched-chain amino acid aminotransferase: BCAT1.
- L-Homocysteine => L-Methionine. 5-Methyltetrahydrofolate + L-Homocysteine <=> Tetrahydrofolate + L-Methionine (R00946, EC 2.1.1.13). Catalysed by 5-methyltetrahydrofolate--homocysteine methyltransferase: MTR (116487877).
- L-Threonine => 2-Oxobutanoate. L-Threonine <=> 2-Oxobutanoate + Ammonia (R00996, EC 4.3.1.19). Catalysed by threonine dehydratase: 116491287; L-serine/L-threonine ammonia-lyase: SDSL (116496369).
- L-Methionine => S-Adenosyl-L-methionine. Orthophosphate + Diphosphate + S-Adenosyl-L-methionine <=> ATP + L-Methionine + H2O (R00177, EC 2.5.1.6). Catalysed by S-adenosylmethionine synthetase: MAT1A (116491470), MAT2B (116494868), MAT2A (116499459), 116500750.
- N-Acetylornithine => L-Ornithine. N-Acetylornithine + H2O <=> Acetate + L-Ornithine (R00669, EC 3.5.1.14). Catalysed by aminoacylase: 116492932.
- D-Fructose 6-phosphate <=> D-Fructose 1,6-bisphosphate. ATP + D-Fructose 6-phosphate <=> ADP + D-Fructose 1,6-bisphosphate (R00756, EC 2.7.1.11). Catalysed by 6-phosphofructokinase 1: PFKP (116486263), PFKL (116492676), PFKM (116500032).
- D-Fructose 1,6-bisphosphate <=> D-Glyceraldehyde 3-phosphate. D-Fructose 1,6-bisphosphate <=> Glycerone phosphate + D-Glyceraldehyde 3-phosphate (R01068, EC 4.1.2.13). Catalysed by fructose-bisphosphate aldolase, class I: ALDOC (116497298), ALDOB (116501054), ALDOA (116501754).
- Phenylpyruvate => L-Phenylalanine. L-Phenylalanine + 2-Oxoglutarate <=> Phenylpyruvate + L-Glutamate (R00694, EC 2.6.1.1). Catalysed by aspartate aminotransferase, cytoplasmic: GOT1 (116491560); aspartate aminotransferase, mitochondrial: GOT2 (116494014).
- 3-(4-Hydroxyphenyl)pyruvate => L-Tyrosine. L-Tyrosine + 2-Oxoglutarate <=> 3-(4-Hydroxyphenyl)pyruvate + L-Glutamate (R00734, EC 2.6.1.1). Catalysed by aspartate aminotransferase, cytoplasmic: GOT1; aspartate aminotransferase, mitochondrial: GOT2.
- D-Ribose 5-phosphate => 5-Phospho-alpha-D-ribose 1-diphosphate. ATP + D-Ribose 5-phosphate <=> AMP + 5-Phospho-alpha-D-ribose 1-diphosphate (R01049, EC 2.7.6.1). Catalysed by ribose-phosphate pyrophosphokinase: PRPS1 (116494366), PRPS2 (116497215).
- L-Aspartate <=> Oxaloacetate. L-Aspartate + 2-Oxoglutarate <=> Oxaloacetate + L-Glutamate (R00355, EC 2.6.1.1). Catalysed by aspartate aminotransferase, cytoplasmic: GOT1; aspartate aminotransferase, mitochondrial: GOT2.
- L-Aspartate => L-Asparagine. ATP + L-Aspartate + L-Glutamine + H2O <=> AMP + Diphosphate + L-Asparagine + L-Glutamate (R00578, EC 6.3.5.4). Catalysed by asparagine synthase (glutamine-hydrolysing): ASNS (116486148).
- L-Glutamate => L-Glutamine. ATP + L-Glutamate + Ammonia <=> ADP + Orthophosphate + L-Glutamine (R00253, EC 6.3.1.2). Catalysed by glutamine synthetase: GLUL (116492108), 116496921.
- L-Threonine <=> Glycine. L-Threonine <=> Glycine + Acetaldehyde (R00751, EC 4.1.2.48). Catalysed by threonine aldolase: 116496582.
- Glycine <=> L-Serine. 5,10-Methylenetetrahydrofolate + Glycine + H2O <=> Tetrahydrofolate + L-Serine (R00945, EC 2.1.2.1). Catalysed by glycine hydroxymethyltransferase: SHMT1 (116495300), SHMT2 (116499927).
- L-Serine => Pyruvate. L-Serine <=> Pyruvate + Ammonia (R00220, EC 4.3.1.17, 4.3.1.19). Catalysed by threonine dehydratase: 116491287; L-serine/L-threonine ammonia-lyase: SDSL.
- 2-Oxoglutarate <=> L-Glutamate. L-Alanine + 2-Oxoglutarate <=> Pyruvate + L-Glutamate (R00258, EC 2.6.1.2). Catalysed by alanine transaminase: GPT (116486202), GPT2 (116493877).
- (S)-1-Pyrroline-5-carboxylate => L-Proline. L-Proline + NAD+ <=> (S)-1-Pyrroline-5-carboxylate + NADH + H+ (R01248, EC 1.5.1.2). Catalysed by pyrroline-5-carboxylate reductase: PYCR3, PYCR1.
- L-Phenylalanine => L-Tyrosine. Tetrahydrobiopterin + L-Phenylalanine + Oxygen <=> Dihydrobiopterin + L-Tyrosine + H2O (R01795, EC 1.14.16.1). Catalysed by phenylalanine-4-hydroxylase: PAH (116498636).
- L-Leucine <=> 4-Methyl-2-oxopentanoate. L-Leucine + 2-Oxoglutarate <=> 4-Methyl-2-oxopentanoate + L-Glutamate (R01090, EC 2.6.1.42). Catalysed by branched-chain amino acid aminotransferase: BCAT1.

Name of this pathway: Biosynthesis of amino acids - Aythya fuligula (tufted duck)
KEGG pathway aful01230
Class: Pathway map

This map presents a modular architecture of the biosynthesis pathways of twenty amino acids, which may be viewed as consisting of the core part and its extensions. The core part is the KEGG module for conversion of three-carbon compounds from glyceraldehyde-3P to pyruvate, together with the pathways around serine and glycine. This KEGG module is the most conserved one in the KEGG MODULE database and is found in almost all the completely sequenced genomes. The extensions are the pathways containing the reaction modules RM001, RM033, RM032, and RM002 for biosynthesis of branched-chain amino acids (left) and basic amino acids (bottom), and the pathways for biosynthesis of histidine and aromatic amino acids (top right). It is interesting to note that the so-called essential amino acids that cannot be synthesized in human and other organisms generally appear in these extensions. Furthermore, the bottom extension of basic amino acids appears to be most divergent containing multiple pathways for lysine biosynthesis and multiple gene sets for arginine biosynthesis.

Modules complete in this genome
- Serine biosynthesis, glycerate-3P => serine (M00020)
- Urea cycle (M00029)
- Cysteine biosynthesis, homocysteine + serine => cysteine (M00338)
- Citrate cycle, first carbon oxidation, oxaloacetate => 2-oxoglutarate (M00010)
- Glycolysis, core module involving three-carbon compounds (M00002)
- PRPP biosynthesis, ribose-5P => PRPP (M00005)
- Pentose phosphate pathway, non-oxidative phase, fructose-6P => ribose-5P (M00007)
- Proline biosynthesis, glutamate => proline (M00015)
- Arginine biosynthesis, ornithine => arginine (M00844)
